AGORA2 Treponema vincentii ATCC 35580: Fatty acid oxidation
Organism: Treponema vincentii ATCC 35580
8 reactions and 5 genes.

- Acetyl-CoA + Butanoyl-CoA <=> 3-Oxohexanoyl-CoA + CoA in the cytosol. acetyl-CoA C-acyltransferase (butanoyl-CoA) (r) (EC 2.3.1.16), encoded by TREVI0001_RS00280 or TREVI0001_RS00280.
- Acetyl-CoA + Hexanoyl-CoA (n-C6:0CoA) <=> 3-Oxooctanoyl-CoA + CoA in the cytosol. acetyl-CoA C-acyltransferase (hexanoyl-CoA) (r) (EC 2.3.1.16), encoded by TREVI0001_RS00280.
- Acetyl-CoA + Octanoyl-CoA (n-C8:0CoA) <=> 3-Oxodecanoyl-CoA + CoA in the cytosol. acetyl-CoA C-acyltransferase (octanoyl-CoA) (r) (EC 2.3.1.16), encoded by TREVI0001_RS00280.
- Acetyl-CoA + Decanoyl-CoA (n-C10:0CoA) <=> 3-Oxododecanoyl-CoA + CoA in the cytosol. acetyl-CoA C-acyltransferase (decanoyl-CoA) (r) (EC 2.3.1.16), encoded by TREVI0001_RS00280.
- Acetyl-CoA + Dodecanoyl-CoA (n-C12:0CoA) <=> 3-Oxotetradecanoyl-CoA + CoA in the cytosol. acetyl-CoA C-acyltransferase (dodecanoyl-CoA) (r) (EC 2.3.1.16), encoded by TREVI0001_RS00280.
- Acetyl-CoA + Tetradecanoyl-CoA (n-C14:0CoA) <=> 3-oxopalmitoyl-CoA(4-) + CoA in the cytosol. acetyl-CoA C-acyltransferase (tetradecanoyl-CoA) (r) (EC 2.3.1.16), encoded by TREVI0001_RS00280.
- acyl carrier protein + Acetyl-CoA <=> Acetyl-ACP + CoA in the cytosol. Acetyl Coenzyme A Acp Transacylase (EC 2.3.1.38), encoded by TREVI0001_RS04325 and (TREVI0001_RS11485 or TREVI0001_RS04340).
- acyl carrier protein + Malonyl-CoA <=> CoA + Malonyl-[acyl-carrier protein] in the cytosol. Malonyl Coenzyme A-Acp Transacylase (EC 2.3.1.85), encoded by TREVI0001_RS04330.